Pantothenate and CoA biosynthesis in Desulfomicrobium baculatum DSM 4028
Subsystem of KBase model GCF_000023225.1, a genome-scale metabolic model of Desulfomicrobium baculatum DSM 4028. It holds 12 reactions and 8 genes.
The model file names no subsystems; reactions are grouped by the subsystem or pathway that their identifiers have in BiGG, VMH, KEGG or MetaCyc, so a group may be only a fragment of its pathway.

1. CoA:apo-[acyl-carrier-protein] pantetheinephosphotransferase, EC 2.7.8.-, 2.7.8.7
   CoA + apo-ACP <-> Adenosine 3-5-bisphosphate + ACP  (cytosol)
   Genes: DBAC_RS01875

2. acyl carrier protein synthase, mitochondrial
   Adenosine 3-5-bisphosphate + 2 H+ + Phosphopantetheine -> H2O + CoA  (cytosol)

3. ATP:pantothenate 4'-phosphotransferase, EC 2.7.1.33
   ATP + PAN <-> ADP + H+ + 4-phosphopantothenate  (cytosol)
   Genes: DBAC_RS16115

4. (R)-4'-Phosphopantothenate:L-cysteine ligase, EC 6.3.2.5
   CTP + L-Cysteine + 4-phosphopantothenate -> PPi + CMP + 2 H+ + (R)-4'-Phosphopantothenoyl-L-cysteine  (cytosol)
   Genes: DBAC_RS15200

5. N-[(R)-4'-Phosphopantothenoyl]-L-cysteine carboxy-lyase, EC 4.1.1.36
   H+ + (R)-4'-Phosphopantothenoyl-L-cysteine -> CO2 + Phosphopantetheine  (cytosol)
   Genes: DBAC_RS15200

6. ATP:pantetheine-4'-phosphate adenylyltransferase, EC 2.7.7.3
   ATP + Phosphopantetheine <-> PPi + Dephospho-CoA  (cytosol)
   Genes: DBAC_RS02050

7. ATP:dephospho-CoA 3'-phosphotransferase, EC 2.7.1.24
   ATP + Dephospho-CoA -> ADP + CoA + H+  (cytosol)

8. (R)-4'-Phosphopantothenate:L-cysteine ligase, EC 6.3.2.5, 6.3.2.51
   ATP + L-Cysteine + 4-phosphopantothenate -> PPi + AMP + 2 H+ + (R)-4'-Phosphopantothenoyl-L-cysteine  (cytosol)
   Genes: DBAC_RS15200

9. (R)-Pantoate:NADP+ 2-oxidoreductase, EC 1.1.1.169
   NADP + Pantoate <-> NADPH + H+ + 2-Dehydropantoate  (cytosol)
   Genes: DBAC_RS02120 or DBAC_RS09475

10. 5,10-Methylenetetrahydrofolate:3-methyl-2-oxobutanoate hydroxymethyltransferase, EC 2.1.2.11
   H2O + 3-Methyl-2-oxobutanoate + 5-10-Methylenetetrahydrofolate <-> Tetrahydrofolate + 2-Dehydropantoate  (cytosol)
   Genes: DBAC_RS08430

11. 2,3-Dihydroxy-3-methylbutanoate:NADP+ oxidoreductase (isomerizing), EC 1.1.1.86
   NADPH + H+ + ALCTT <-> NADP + 2,3-Dihydroxy-isovalerate  (cytosol)
   Genes: DBAC_RS02120

12. 2,3-Dihydroxy-3-methylbutanoate hydro-lyase, EC 4.2.1.9
   2,3-Dihydroxy-isovalerate -> H2O + 3-Methyl-2-oxobutanoate  (cytosol)
   Genes: DBAC_RS15575

Genes: DBAC_RS15200, DBAC_RS15575, DBAC_RS02050, DBAC_RS01875, DBAC_RS16115, DBAC_RS02120, DBAC_RS09475, DBAC_RS08430